Pathway: Sulfur cycle - Bacillus cereus E33L
KEGG pathway bcz01320
Organism: Bacillus cereus E33L (Prokaryotes > Bacteria > Bacilli > Bacillus)
Genes are placed on KEGG's reference pathway by orthology. The organism may not use every step.
Class: Pathway map

## Assimilatory sulfate reduction, sulfate => H2S (module M00176, partly present)
Step 1: Sulfate => Adenylyl sulfate. ATP + Sulfate <=> Diphosphate + Adenylyl sulfate (R00529, EC 2.7.7.4). Catalysed by sulfate adenylyltransferase: sat (BCE33L1305).
Step 2: Adenylyl sulfate => 3'-Phosphoadenylyl sulfate. ATP + Adenylyl sulfate <=> ADP + 3'-Phosphoadenylyl sulfate (R00509, EC 2.7.1.25). Catalysed by adenylylsulfate kinase: BCE33L1306.
Step 3: 3'-Phosphoadenylyl sulfate => Sulfite. Thioredoxin + 3'-Phosphoadenylyl sulfate <=> Thioredoxin disulfide + Sulfite + Adenosine 3',5'-bisphosphate (R02021, EC 1.8.4.8). Catalysed by phosphoadenosine phosphosulfate reductase: cysH (BCE33L1304).
Step 4: Sulfite => Hydrogen sulfide. Hydrogen sulfide + 3 NADP+ + 3 H2O <=> Sulfite + 3 NADPH + 3 H+ (R00858, EC 1.8.1.2). Catalysed by sulfite reductase (NADPH) flavoprotein alpha-component: cysJ (BCE33L4507).

## Further reactions
  Hydrogen sulfide => L-Cysteine. O-Acetyl-L-serine + Hydrogen sulfide <=> L-Cysteine + Acetate (R00897, EC 2.5.1.47). Catalysed by cysteine synthase: cysK (BCE33L0063), cysK (BCE33L1653).

## Modules complete in this genome
  Cysteine biosynthesis, serine => cysteine (M00021)
